2-Oxocarboxylic acid metabolism - Pyrofollis japonicus
KEGG pathway pare01210
Organism: Pyrofollis japonicus (Prokaryotes > Archaea > Thermoproteota > Pyrofollis)
The steps and any description are KEGG's general ones. This genome's genes are matched to them by orthology.
Class: Pathway map

2-Oxocarboxylic acids, also called 2-oxo acids and alpha-keto acids, are the most elementary set of metabolites that includes pyruvate (2-oxopropanoate), 2-oxobutanoate, oxaloacetate (2-oxosuccinate) and 2-oxoglutarate. This diagram illustrates the architecture of chain extension and modification reaction modules for 2-oxocarboxylic acids. The chain extension module RM001 is a tricarboxylic pathway where acetyl-CoA derived carbon is used to extend the chain length by one. The chain modification modules RM002 (including RM032) and RM033, together with a reductive amination step (RC00006 or RC00036), generate basic and branched-chain amino acids, respectively. The modification module RM030 is used in the biosynthesis of glucosinolates, a class of plant secondary metabolites, for conversion to oxime followed by addition of thio-glucose moiety. Furthermore, the chain extension from 2-oxoadipate to 2-oxosuberate is followed by coenzyme B biosynthesis in methonogenic archaea.

Citrate cycle, first carbon oxidation, oxaloacetate => 2-oxoglutarate (module M00010, complete in this genome)
1) Oxaloacetate + Acetyl-CoA => Citrate. Citrate + CoA <=> Acetyl-CoA + H2O + Oxaloacetate (R00351, EC 2.3.3.1, 2.3.3.3, 2.3.3.5). Catalysed by citrate synthase: PYJP_19620; citrate (Re)-synthase: PYJP_08340.
2) Citrate => Isocitrate. Citrate <=> cis-Aconitate + H2O (R01325, EC 4.2.1.3). Catalysed by aconitate hydratase: acnA (PYJP_19640). Then: Isocitrate <=> cis-Aconitate + H2O (R01900, EC 4.2.1.3). Catalysed by aconitate hydratase: acnA. Alternatively: Citrate <=> Isocitrate (R01324, EC 4.2.1.3). Catalysed by aconitate hydratase: acnA.
3) Isocitrate => 2-Oxoglutarate. Isocitrate + NADP+ <=> Oxalosuccinate + NADPH + H+ (R01899, EC 1.1.1.42). Catalysed by isocitrate dehydrogenase: icd (PYJP_19630). Then: Oxalosuccinate <=> 2-Oxoglutarate + CO2 (R00268, EC 1.1.1.42). Catalysed by isocitrate dehydrogenase: icd. Alternatively: Isocitrate + NADP+ <=> 2-Oxoglutarate + CO2 + NADPH + H+ (R00267, EC 1.1.1.42). Catalysed by isocitrate dehydrogenase: icd.

Lysine biosynthesis, mediated by LysW, 2-aminoadipate => lysine (module M00031, complete in this genome)
1) L-2-Aminoadipate => LysW-gamma-L-alpha-aminoadipate. L-2-Aminoadipate + alpha-Aminoadipate carrier protein LysW + ATP <=> LysW-gamma-L-alpha-aminoadipate + ADP + Orthophosphate (R09775, EC 6.3.2.43). Catalysed by [lysine-biosynthesis-protein LysW]---L-2-aminoadipate ligase: lysX_2 (PYJP_07930).
2) LysW-gamma-L-alpha-aminoadipate => LysW-gamma-L-alpha-aminoadipyl 6-phosphate. LysW-gamma-L-alpha-aminoadipate + ATP <=> LysW-gamma-L-alpha-aminoadipyl 6-phosphate + ADP (R09776, EC 2.7.2.17). Catalysed by [amino group carrier protein]-L-2-aminoadipate/L-glutamate 6-kinase: PYJP_07900.
3) LysW-gamma-L-alpha-aminoadipyl 6-phosphate => LysW-gamma-L-alpha-aminoadipate 6-semialdehyde. LysW-gamma-L-alpha-aminoadipyl 6-phosphate + NADPH + H+ <=> LysW-gamma-L-alpha-aminoadipate 6-semialdehyde + NADP+ + Orthophosphate (R09777, EC 1.2.1.103). Catalysed by [amino group carrier protein]-6-phospho-L-2-aminoadipate/5-phospho-L-glutamate reductase: argC (PYJP_07910).
4) LysW-gamma-L-alpha-aminoadipate 6-semialdehyde => LysW-gamma-L-lysine. LysW-gamma-L-alpha-aminoadipate 6-semialdehyde + L-Glutamate <=> LysW-gamma-L-lysine + 2-Oxoglutarate (R09778, EC 2.6.1.118). Catalysed by [amino-group carrier protein]-gamma-(L-lysyl/L-ornithyl)-L-glutamate aminotransferase: PYJP_07940.
5) LysW-gamma-L-lysine => L-Lysine. LysW-gamma-L-lysine + H2O <=> L-Lysine + alpha-Aminoadipate carrier protein LysW (R09779, EC 3.5.1.130). Catalysed by [amino group carrier protein]-lysine/ornithine hydrolase: PYJP_07950.

Ornithine biosynthesis, mediated by LysW, glutamate => ornithine (module M00763, complete in this genome)
1) L-Glutamate => LysW-L-glutamate. L-Glutamate + alpha-Aminoadipate carrier protein LysW + ATP <=> LysW-L-glutamate + ADP + Orthophosphate (R10929, EC 6.3.2.60). Catalysed by glutamate---[amino group carrier protein] ligase: lysX_1 (PYJP_02380).
2) LysW-L-glutamate => LysW-L-glutamyl 5-phosphate. LysW-L-glutamate + ATP <=> LysW-L-glutamyl 5-phosphate + ADP (R10930, EC 2.7.2.19). Catalysed by [amino group carrier protein]-L-2-aminoadipate/L-glutamate 6-kinase: PYJP_07900.
3) LysW-L-glutamyl 5-phosphate => LysW-L-glutamate 5-semialdehyde. LysW-L-glutamyl 5-phosphate + NADPH + H+ <=> LysW-L-glutamate 5-semialdehyde + NADP+ + Orthophosphate (R10931, EC 1.2.1.106). Catalysed by [amino group carrier protein]-6-phospho-L-2-aminoadipate/5-phospho-L-glutamate reductase: argC.
4) LysW-L-glutamate 5-semialdehyde => LysW-L-ornithine. LysW-L-glutamate 5-semialdehyde + L-Glutamate <=> LysW-L-ornithine + 2-Oxoglutarate (R10932, EC 2.6.1.-). Catalysed by [amino-group carrier protein]-gamma-(L-lysyl/L-ornithyl)-L-glutamate aminotransferase: PYJP_07940.
5) LysW-L-ornithine => L-Ornithine. LysW-L-ornithine + H2O <=> L-Ornithine + alpha-Aminoadipate carrier protein LysW (R10933, EC 3.5.1.132). Catalysed by [amino group carrier protein]-lysine/ornithine hydrolase: PYJP_07950.

Further reactions
  Homoisocitrate => 2-Oxoadipate. Homoisocitrate + NAD+ <=> 2-Oxoadipate + CO2 + NADH + H+ (R01934, EC 1.1.1.87). Catalysed by methanogen homoisocitrate dehydrogenase: aksF (PYJP_08370).
  (-)-threo-Iso(homo)2-citrate => 2-Oxopimelate. (-)-threo-Iso(homo)2-citrate + NAD+ <=> 2-Oxopimelate + CO2 + NADH + H+ (R08214, EC 1.1.1.-). Catalysed by methanogen homoisocitrate dehydrogenase: aksF.
  (-)-threo-Iso(homo)3-citrate => 2-Oxosuberate. (-)-threo-Iso(homo)3-citrate + NAD+ <=> 2-Oxosuberate + CO2 + NADH + H+ (R08215, EC 1.1.1.-). Catalysed by methanogen homoisocitrate dehydrogenase: aksF.
  (R)-2-Methylmalate => 2-Methylmaleate. (R)-2-Methylmalate <=> 2-Methylmaleate + H2O (R03896, EC 4.2.1.35). Catalysed by 3-isopropylmalate/(R)-2-methylmalate dehydratase large subunit: PYJP_08350; 3-isopropylmalate/(R)-2-methylmalate dehydratase small subunit: PYJP_08360.
  2-Methylmaleate => D-erythro-3-Methylmalate. 2-Methylmaleate + H2O <=> D-erythro-3-Methylmalate (R03898, EC 4.2.1.35). Catalysed by 3-isopropylmalate/(R)-2-methylmalate dehydratase large subunit: PYJP_08350; 3-isopropylmalate/(R)-2-methylmalate dehydratase small subunit: PYJP_08360.
  alpha-Isopropylmalate => 2-Isopropylmaleate. alpha-Isopropylmalate <=> 2-Isopropylmaleate + H2O (R03968, EC 4.2.1.33). Catalysed by 3-isopropylmalate/(R)-2-methylmalate dehydratase large subunit: PYJP_08350; 3-isopropylmalate/(R)-2-methylmalate dehydratase small subunit: PYJP_08360.
  2-Isopropylmaleate => (2R,3S)-3-Isopropylmalate. (2R,3S)-3-Isopropylmalate <=> 2-Isopropylmaleate + H2O (R04001, EC 4.2.1.33). Catalysed by 3-isopropylmalate/(R)-2-methylmalate dehydratase large subunit: PYJP_08350; 3-isopropylmalate/(R)-2-methylmalate dehydratase small subunit: PYJP_08360.
  L-Aspartate => 4-Phospho-L-aspartate. ATP + L-Aspartate <=> ADP + 4-Phospho-L-aspartate (R00480, EC 2.7.2.4). Catalysed by aspartate kinase: PYJP_17680.
  4-Phospho-L-aspartate => L-Aspartate 4-semialdehyde. L-Aspartate 4-semialdehyde + Orthophosphate + NADP+ <=> 4-Phospho-L-aspartate + NADPH + H+ (R02291, EC 1.2.1.11). Catalysed by aspartate-semialdehyde dehydrogenase: asd (PYJP_17670).
  Links 2-Oxoglutarate + L-Phenylalanine and L-Glutamate + Phenylpyruvate. L-Phenylalanine + 2-Oxoglutarate <=> Phenylpyruvate + L-Glutamate (R00694, EC 2.6.1.1). Catalysed by aspartate aminotransferase: PYJP_16820.
  Links 2-Oxoglutarate + L-Tyrosine and L-Glutamate + 3-(4-Hydroxyphenyl)pyruvate. L-Tyrosine + 2-Oxoglutarate <=> 3-(4-Hydroxyphenyl)pyruvate + L-Glutamate (R00734, EC 2.6.1.1). Catalysed by aspartate aminotransferase: PYJP_16820.
  2-Oxoglutarate => Succinyl-CoA. 2 Reduced ferredoxin + Succinyl-CoA + CO2 + 2 H+ <=> 2 Oxidized ferredoxin + 2-Oxoglutarate + CoA (R01197, EC 1.2.7.11, 1.2.7.3). Catalysed by 2-oxoglutarate/2-oxoacid ferredoxin oxidoreductase subunit alpha: PYJP_01900, PYJP_18920; 2-oxoglutarate/2-oxoacid ferredoxin oxidoreductase subunit beta: korB (PYJP_01890), PYJP_18930; 2-oxoglutarate ferredoxin oxidoreductase subunit delta: PYJP_01910; 2-oxoglutarate ferredoxin oxidoreductase subunit gamma: PYJP_01880.
  Homoisocitrate => Oxaloglutarate. Homoisocitrate + NAD+ <=> Oxaloglutarate + NADH + H+ (R04862, EC 1.1.1.87). Catalysed by methanogen homoisocitrate dehydrogenase: aksF.
  Oxaloglutarate => 2-Oxoadipate. Oxaloglutarate <=> 2-Oxoadipate + CO2 (R01936, EC 1.1.1.87). Catalysed by methanogen homoisocitrate dehydrogenase: aksF.
  2-Oxoadipate <=> L-2-Aminoadipate. L-2-Aminoadipate + 2-Oxoglutarate <=> 2-Oxoadipate + L-Glutamate (R01939, EC 2.6.1.39). Catalysed by 2-aminoadipate transaminase: PYJP_20010.
  Pyruvate => Acetyl-CoA. 2 Reduced ferredoxin + Acetyl-CoA + CO2 + 2 H+ <=> 2 Oxidized ferredoxin + Pyruvate + CoA (R01196, EC 1.2.7.1, 1.2.7.11). Catalysed by pyruvate ferredoxin oxidoreductase alpha subunit: PYJP_01320, PYJP_17470; pyruvate ferredoxin oxidoreductase beta subunit: PYJP_01330, porB (PYJP_17460); pyruvate ferredoxin oxidoreductase delta subunit: PYJP_01310, PYJP_17480; pyruvate ferredoxin oxidoreductase gamma subunit: porC (PYJP_17490); 2-oxoglutarate/2-oxoacid ferredoxin oxidoreductase subunit alpha: PYJP_01900, PYJP_18920; 2-oxoglutarate/2-oxoacid ferredoxin oxidoreductase subunit beta: korB, PYJP_18930; 2-oxoisovalerate/pyruvate ferredoxin oxidoreductase gamma subunit: PYJP_01300.
  3-Methyl-2-oxobutanoic acid => 2-Methylpropanoyl-CoA. 3-Methyl-2-oxobutanoic acid + CoA + 2 Oxidized ferredoxin <=> 2-Methylpropanoyl-CoA + CO2 + 2 Reduced ferredoxin + H+ (R07160, EC 1.2.7.7). Catalysed by 2-oxoisovalerate/pyruvate ferredoxin oxidoreductase gamma subunit: PYJP_01300.
  2-Oxobutanoate => Propanoyl-CoA. 2 Oxidized ferredoxin + 2-Oxobutanoate + CoA <=> 2 Reduced ferredoxin + Propanoyl-CoA + CO2 + 2 H+ (R01199, EC 1.2.7.1). Catalysed by pyruvate ferredoxin oxidoreductase alpha subunit: PYJP_01320, PYJP_17470; pyruvate ferredoxin oxidoreductase beta subunit: PYJP_01330, porB; pyruvate ferredoxin oxidoreductase delta subunit: PYJP_01310, PYJP_17480; pyruvate ferredoxin oxidoreductase gamma subunit: porC; 2-oxoisovalerate/pyruvate ferredoxin oxidoreductase gamma subunit: PYJP_01300.
  (S)-3-Methyl-2-oxopentanoic acid => (S)-2-Methylbutanoyl-CoA. (S)-3-Methyl-2-oxopentanoic acid + CoA + 2 Oxidized ferredoxin <=> (S)-2-Methylbutanoyl-CoA + CO2 + 2 Reduced ferredoxin + H+ (R08567, EC 1.2.7.7). Catalysed by 2-oxoisovalerate/pyruvate ferredoxin oxidoreductase gamma subunit: PYJP_01300.
  Oxaloacetate <=> L-Aspartate. L-Aspartate + 2-Oxoglutarate <=> Oxaloacetate + L-Glutamate (R00355, EC 2.6.1.1). Catalysed by aspartate aminotransferase: PYJP_16820.
  alpha-Isopropylmalate => (2R,3S)-3-Isopropylmalate. (2R,3S)-3-Isopropylmalate <=> alpha-Isopropylmalate (R10170, EC 4.2.1.33). Catalysed by 3-isopropylmalate/(R)-2-methylmalate dehydratase large subunit: PYJP_08350; 3-isopropylmalate/(R)-2-methylmalate dehydratase small subunit: PYJP_08360.
  4-Methyl-2-oxopentanoate => 3-Methylbutanoyl-CoA. 4-Methyl-2-oxopentanoate + CoA + 2 Oxidized ferredoxin <=> 3-Methylbutanoyl-CoA + CO2 + 2 Reduced ferredoxin + H+ (R08566, EC 1.2.7.7). Catalysed by 2-oxoisovalerate/pyruvate ferredoxin oxidoreductase gamma subunit: PYJP_01300.
  L-Alanine <=> Pyruvate. L-Alanine + Glyoxylate <=> Pyruvate + Glycine (R00369, EC 2.6.1.-). Catalysed by 2-aminoadipate transaminase: PYJP_20010.
  2-(2'-Methylthio)ethylmalic acid <=> 3-(2'-Methylthio)ethylmalic acid (R08620, EC 4.2.1.170). Catalysed by 3-isopropylmalate/(R)-2-methylmalate dehydratase large subunit: PYJP_08350.
  2-(3'-Methylthio)propylmalic acid <=> 3-(3'-Methylthio)propylmalic acid (R08624, EC 4.2.1.170). Catalysed by 3-isopropylmalate/(R)-2-methylmalate dehydratase large subunit: PYJP_08350.
  2-(4'-Methylthio)butylmalic acid <=> 3-(4'-Methylthio)butylmalic acid (R08628, EC 4.2.1.170). Catalysed by 3-isopropylmalate/(R)-2-methylmalate dehydratase large subunit: PYJP_08350.
  2-(5'-Methylthio)pentylmalic acid <=> 3-(5'-Methylthio)pentylmalic acid (R08634, EC 4.2.1.170). Catalysed by 3-isopropylmalate/(R)-2-methylmalate dehydratase large subunit: PYJP_08350.
  2-(6'-Methylthio)hexylmalic acid <=> 3-(6'-Methylthio)hexylmalic acid (R08641, EC 4.2.1.170). Catalysed by 3-isopropylmalate/(R)-2-methylmalate dehydratase large subunit: PYJP_08350.
  2-(7'-Methylthio)heptylmalic acid <=> 3-(7'-Methylthio)heptylmalic acid (R08645, EC 4.2.1.170). Catalysed by 3-isopropylmalate/(R)-2-methylmalate dehydratase large subunit: PYJP_08350.

Modules complete in this genome
  Lysine biosynthesis, mediated by LysW, 2-aminoadipate => lysine (M00031)
  Citrate cycle, first carbon oxidation, oxaloacetate => 2-oxoglutarate (M00010)
  Ornithine biosynthesis, mediated by LysW, glutamate => ornithine (M00763)
  Pyruvate oxidation, pyruvate => acetyl-CoA (M00307)

Related pathways
  Citrate cycle (TCA cycle); Arginine biosynthesis; Alanine, aspartate and glutamate metabolism; Glycine, serine and threonine metabolism; Cysteine and methionine metabolism; Valine, leucine and isoleucine biosynthesis; Lysine biosynthesis; Lysine degradation; Pyruvate metabolism; Propanoate metabolism; Methane metabolism
